# Cardiolipin Biosynthesis CL(22:5(4Z,7Z,10Z,13Z,16Z)/18:2(9Z,12Z)/22:5(7Z,10Z,13Z,16Z,19Z)/16:0) (SMP0095411, PW096432)

Organism: Rattus norvegicus
Category: Metabolic

## Description
Cardiolipin (CL) is an important component of the inner mitochondrial membrane where it constitutes about 20% of the total lipid composition. It is essential for the optimal function of numerous enzymes that are involved in mitochondrial energy metabolism (Wikipedia). Cardiolipin biosynthesis occurs mainly in the mitochondria, but there also exists an alternative synthesis route for CDP-diacylglycerol that takes place in the endoplasmic reticulum. This second route may supplement this pathway. All membrane-localized enzymes are coloured dark green in the image. First, dihydroxyacetone phosphate (or glycerone phosphate) from glycolysis is used by the cytosolic enzyme glycerol-3-phosphate dehydrogenase [NAD(+)] to synthesize sn-glycerol 3-phosphate. Second, the mitochondrial outer membrane enzyme glycerol-3-phosphate acyltransferase esterifies an acyl-group to the sn-1 position of sn-glycerol 3-phosphate to form 1-acyl-sn-glycerol 3-phosphate (lysophosphatidic acid or LPA). Third, the enzyme 1-acyl-sn-glycerol-3-phosphate acyltransferase converts LPA into phosphatidic acid (PA or 1,2-diacyl-sn-glycerol 3-phosphate) by esterifying an acyl-group to the sn-2 position of the glycerol backbone. PA is then transferred to the inner mitochondrial membrane to continue cardiolipin synthesis. Fourth, magnesium-dependent phosphatidate cytidylyltransferase catalyzes the conversion of PA into CDP-diacylglycerol. Fifth, CDP-diacylglycerol--glycerol-3-phosphate 3-phosphatidyltransferase synthesizes phosphatidylglycerophosphate (PGP). Sixth, phosphatidylglycerophosphatase and protein-tyrosine phosphatase dephosphorylates PGP to form phosphatidylglycerol (PG). Last, cardiolipin synthase catalyzes the synthesis of cardiolipin by transferring a phosphatidyl group from a second CDP-diacylglycerol to PG. It requires a divalent metal cation cofactor.

## Reactions and transport
1. NADH + Dihydroxyacetone phosphate + Hydrogen Ion => NAD + Glycerol 3-phosphate; catalyst: Glycerol-3-phosphate dehydrogenase [NAD(+)], cytoplasmic (Gpd1l)
2. Osbondoyl-CoA + Glycerol 3-phosphate => Coenzyme A + LPA(22:5(4Z,7Z,10Z,13Z,16Z)/0:0); catalyst: Glycerol-3-phosphate acyltransferase 2, mitochondrial (Gpat2)
3. Linoleoyl-CoA + LPA(22:5(4Z,7Z,10Z,13Z,16Z)/0:0) => Coenzyme A + PA(22:5(4Z,7Z,10Z,13Z,16Z)/18:2(9Z,12Z)); catalyst: 1-acylglycerol-3-phosphate O-acyltransferase 1
4. Transport: PA(22:5(4Z,7Z,10Z,13Z,16Z)/18:2(9Z,12Z)) [Mitochondrial Outer Membrane] => PA(22:5(4Z,7Z,10Z,13Z,16Z)/18:2(9Z,12Z)) [Mitochondrial Inner Membrane]
5. PA(22:5(4Z,7Z,10Z,13Z,16Z)/18:2(9Z,12Z)) + Cytidine triphosphate => CDP-DG(22:5(4Z,7Z,10Z,13Z,16Z)/18:2(9Z,12Z)) + Pyrophosphate; catalyst: Phosphatidate cytidylyltransferase (Cds2); EC 2.7.7.41
6. CDP-DG(22:5(4Z,7Z,10Z,13Z,16Z)/18:2(9Z,12Z)) + Glycerol 3-phosphate => Cytidine monophosphate + PGP(22:5(4Z,7Z,10Z,13Z,16Z)/18:2(9Z,12Z)); catalyst: CDP-diacylglycerol--glycerol-3-phosphate 3-phosphatidyltransferase (Pgs1); EC 2.7.8.5
7. Water + PGP(22:5(4Z,7Z,10Z,13Z,16Z)/18:2(9Z,12Z)) => PG(22:5(4Z,7Z,10Z,13Z,16Z)/18:2(9Z,12Z)) + Phosphate; catalyst: Phosphatidylglycerophosphatase and protein-tyrosine phosphatase 1 (Ptpmt1)
8. PG(22:5(4Z,7Z,10Z,13Z,16Z)/18:2(9Z,12Z)) + CDP-DG(22:5(7Z,10Z,13Z,16Z,19Z)/16:0) => Cytidine monophosphate + CL(22:5(4Z,7Z,10Z,13Z,16Z)/18:2(9Z,12Z)/22:5(7Z,10Z,13Z,16Z,19Z)/16:0); catalyst: Cardiolipin synthase (CMP-forming) (Crls1)

## Linked pathways
Glycolysis via Dihydroxyacetone phosphate

## Proteins
Phosphatidate cytidylyltransferase (Cds2, G3V8W2); Phosphatidylglycerophosphatase and protein-tyrosine phosphatase 1 (Ptpmt1, G3V7B6); CDP-diacylglycerol--glycerol-3-phosphate 3-phosphatidyltransferase (Pgs1, D4A5W8); Cardiolipin synthase (CMP-forming) (Crls1, Q5U2V5); Glycerol-3-phosphate dehydrogenase [NAD(+)] (Gpd1l, D3ZAP9); Glycerol-3-phosphate acyltransferase 2, mitochondrial (Gpat2, D3ZI76); 1-acylglycerol-3-phosphate O-acyltransferase 1

## Metabolites
CDP-DG(22:5(4Z,7Z,10Z,13Z,16Z)/18:2(9Z,12Z)); CDP-DG(22:5(7Z,10Z,13Z,16Z,19Z)/16:0); CL(22:5(4Z,7Z,10Z,13Z,16Z)/18:2(9Z,12Z)/22:5(7Z,10Z,13Z,16Z,19Z)/16:0); Coenzyme A; Cytidine monophosphate; Cytidine triphosphate; Dihydroxyacetone phosphate; Glycerol 3-phosphate; Hydrogen Ion; LPA(22:5(4Z,7Z,10Z,13Z,16Z)/0:0); Linoleoyl-CoA; NAD; NADH; Osbondoyl-CoA; PA(22:5(4Z,7Z,10Z,13Z,16Z)/18:2(9Z,12Z)); PG(22:5(4Z,7Z,10Z,13Z,16Z)/18:2(9Z,12Z)); PGP(22:5(4Z,7Z,10Z,13Z,16Z)/18:2(9Z,12Z)); Phosphate; Pyrophosphate; Water